# Cardiolipin Biosynthesis CL(20:5(5Z,8Z,11Z,14Z,17Z)/18:1(9Z)/20:3(11Z,14Z,17Z)/18:0) (SMP0700318)

Organism: Rattus norvegicus
Category: Metabolite Pathway / Metabolic
Propagated by homology from SMP024

## Summary
Cardiolipin (CL) is an important component of the inner mitochondrial membrane where it constitutes about 20% of the total lipid composition. It is essential for the optimal function of numerous enzymes that are involved in mitochondrial energy metabolism (Wikipedia). Cardiolipin biosynthesis occurs mainly in the mitochondria, but there also exists an alternative synthesis route for CDP-diacylglycerol that takes place in the endoplasmic reticulum. This second route may supplement this pathway. All membrane-localized enzymes are coloured dark green in the image. First, dihydroxyacetone phosphate (or glycerone phosphate) from glycolysis is used by the cytosolic enzyme glycerol-3-phosphate dehydrogenase [NAD(+)] to synthesize sn-glycerol 3-phosphate. Second, the mitochondrial outer membrane enzyme glycerol-3-phosphate acyltransferase esterifies an acyl-group to the sn-1 position of sn-glycerol 3-phosphate to form 1-acyl-sn-glycerol 3-phosphate (lysophosphatidic acid or LPA). Third, the enzyme 1-acyl-sn-glycerol-3-phosphate acyltransferase converts LPA into phosphatidic acid (PA or 1,2-diacyl-sn-glycerol 3-phosphate) by esterifying an acyl-group to the sn-2 position of the glycerol backbone. PA is then transferred to the inner mitochondrial membrane to continue cardiolipin synthesis. Fourth, magnesium-dependent phosphatidate cytidylyltransferase catalyzes the conversion of PA into CDP-diacylglycerol. Fifth, CDP-diacylglycerol--glycerol-3-phosphate 3-phosphatidyltransferase synthesizes phosphatidylglycerophosphate (PGP). Sixth, phosphatidylglycerophosphatase and protein-tyrosine phosphatase dephosphorylates PGP to form phosphatidylglycerol (PG). Last, cardiolipin synthase catalyzes the synthesis of cardiolipin by transferring a phosphatidyl group from a second CDP-diacylglycerol to PG. It requires a divalent metal cation cofactor.

## References
PMID 15057822, PMID 22673903, PMID 15489334, PMID 15632090